Exchange and demand reactions in [Roseburia] sp. CAG:309 (metagenomic species pangenome msp_1490)
Subsystem of Gut microbiome atlas model msp_1490, a genome-scale metabolic model of [Roseburia] sp. CAG:309 (metagenomic species pangenome msp_1490). It holds 128 reactions.

Boundary reactions, boundary, both ways: Cl-; Cu2+; Mg; Ca2+; H2O; H2; Fe2+; fe3; L-Alanine; L-Arginine; L-Asparagine; L-Aspartate; L-Cysteine; L-Glutamate; L-Glutamine; L-Histidine; L-Isoleucine; L-Leucine; L-Lysine; L-Methionine; L-Phenylalanine; L-Threonine; L-Tryptophan; L-Tyrosine; L-Valine; Glycine; L-Proline; Mn2+; Co2+; Folate; H+; Zn2+; L-Serine.

Boundary reactions, boundary, closed by default: Sulfate; NH3; Nitrite; O2; H2S; Amylotriose; BIOT; Cytidine; Cytosine; D-Alanine; Deoxyguanosine; Deoxyinosine; Deoxyuridine; D-Serine; Glycerol; GSH; Guanine; Homocysteine; L-Inositol; Ornithine; PPi; XAN; 5'-Deoxyadenosine; Citrate; Cys-Gly; Glycolaldehyde; Maltohexaose; Methanol; N-Acetyl-D-glucosamine; Putrescine; Sorbitol; Spermidine; Taurine; Thiamin; Adenine; Nicotinamide; 4-Hydroxybenzoate; D-Glutamate; N-Acetyl-D-mannosamine; Siroheme; Menaquinone 7; 2-Demethylmenaquinone 8; Menaquinone 8; Ubiquinone-8; ABEE; Neu5Ac; Nicotinamide ribonucleotide; 1,2-Diacyl-sn-glycerol dioctadecanoyl; L-Fucose; Arabinan; Amylose; Melitose; H2O2; NO; Sulfite.

Boundary reactions, boundary, leaves the system: Biomass; D-Lactate; Formate; L-Lactate; Propionate; CO2; Acetate; Succinate; Acetaldehyde; Choline; Acetoacetate; Fumarate; indol; Isovaleric acid.

Boundary reactions, boundary, enters the system: Phosphate; D-Glucose; Adenosine; AMP; Deoxyadenosine; Deoxycytidine; D-Ribose; Heme; HYXN; Inosine; LACT; L-Arabinose; Maltose; Niacin; Pyridoxal; Riboflavin; Sucrose; Thyminose; Uracil; Uridine; PAN; D-Fructose; D-Mannose; beta D-Galactose; Starch; Melibiose.